CoA synthesis in Helicobacter pylori N6
Subsystem of AGORA2 Helicobacter pylori N6, a genome-scale metabolic model of Helicobacter pylori N6, version 2.01. It holds 11 reactions and 10 genes.
Reactions are grouped by the subsystem they have in other AGORA2 strains.

- apoprotein + CoA => acyl carrier protein + H+ + adenosine 3,5-bismonophosphate(4-) in the cytoplasm. acyl-carrier protein synthase (EC 2.7.8.7), encoded by HPN6_RS01120.
- 3-methyl-2-oxobutanoate + H2O + 5,10-Methylenetetrahydrofolate => 2-Dehydropantoate + 5,6,7,8-Tetrahydrofolate in the cytoplasm. 3-methyl-2-oxobutanoate hydroxymethyltransferase (EC 2.1.2.11), encoded by 102616.3.59.peg.
- 2-Dehydropantoate + H+ + NADPH <=> NADP+ + (R)-Pantoate in the cytoplasm. 2 dehydropantoate 2 reductase (EC 1.1.1.169), encoded by HPN6_RS08510 or WP_001207793.1.
- beta-alanine + ATP + (R)-Pantoate => AMP + H+ + (R)-Pantothenate + Diphosphate in the cytoplasm. pantothenate synthase (EC 6.3.2.1), encoded by 102616.3.987.peg.
- ATP + (R)-Pantothenate => D-4-Phosphopantothenate + ADP + H+ in the cytoplasm. Pantothenate Kinase (EC 2.7.1.33), encoded by 102616.3.761_9.peg.
- D-4-Phosphopantothenate + ATP + L-cysteine => N-((R)-4-Phosphopantothenoyl)-L-cysteine + AMP + H+ + Diphosphate in the cytoplasm. Phosphopantothenate-Cysteine Ligase (EC 6.3.2.-, 6.3.2.5), encoded by HPN6_RS00940.
- N-((R)-4-Phosphopantothenoyl)-L-cysteine + H+ => CO2 + Pantetheine 4-phosphate in the cytoplasm. Phosphopantothenoylcysteine Decarboxylase (EC 4.1.1.36), encoded by 102616.3.196.peg.
- ATP + H+ + Pantetheine 4-phosphate => Dephospho-CoA + Diphosphate in the cytoplasm. Phosphopantetheine Adenylyltransferase (Ec 2.7.7.3), encoded by 102616.3.695_15.peg.
- ATP + Dephospho-CoA => ADP + CoA + H+ in the cytoplasm. Dephospho Coenzyme A Kinase (EC 2.7.1.24), encoded by 102616.3.205_12.peg.
- ATP + pantetheine <=> ADP + H+ + Pantetheine 4-phosphate in the cytoplasm. ATP:Pantothenate 4-Phosphotransferase (EC 2.7.1.33), encoded by 102616.3.761_9.peg.
- D-4-Phosphopantothenate + CTP + L-cysteine => N-((R)-4-Phosphopantothenoyl)-L-cysteine + CMP + H+ + Diphosphate in the cytoplasm. (R)-4-Phosphopantothenate:L-Cysteine Ligase Ec:6.3.2.5, encoded by 102616.3.196.peg.

Genes: HPN6_RS01120, 102616.3.205_12.peg, HPN6_RS08510, WP_001207793.1, 102616.3.59.peg, 102616.3.987.peg, 102616.3.761_9.peg, 102616.3.196.peg, HPN6_RS00940, 102616.3.695_15.peg